Chlorocyclohexane and chlorobenzene degradation in Oxalobacter formigenes
Subsystem of 847.8 (emmamglass/ProbioticsAndWomensHealth), a genome-scale metabolic model of Oxalobacter formigenes. It holds 10 reactions and 4 genes.
The model file names no subsystems; reactions are grouped by the subsystem or pathway that their identifiers have in BiGG, VMH, KEGG or MetaCyc, so a group may be only a fragment of its pathway.
Gene identifiers with a prefix, such as llu:AKJ09_01258, appear to be sequence matches in KEGG and can belong to other species.

1. 4-carboxymethylenebut-2-en-4-olide lactonohydrolase (rxn38509_c), EC 3.1.1.45
   trans-4-Carboxymethylenebut-2-en-4-olide + H2O ⇌ Maleylacetate + H+  (cytosol)
   Genes: llu:AKJ09_01258 or dpg:DESPIGER_0862

2. 4-Carboxymethylenebut-2-en-4-olide lactonohydrolase (rxn38059_c), EC 3.1.1.45
   4-Carboxymethylenebut-2-en-4-olide + H2O ⇌ H+ + Maleylacetate  (cytosol)
   Genes: llu:AKJ09_01258 or dpg:DESPIGER_0862

3. 4-carboxymethylenebut-2-en-4-olide lactonohydrolase (rxn04650_c), EC 3.1.1.45
   2,5-Dichloro-carboxymethylenebut-2-en-4-olide + H2O → 2,5-Dichloro-4-oxohex-2-enedioate + H+  (cytosol)
   Genes: llu:AKJ09_01258 or dpg:DESPIGER_0862

4. 2,3,5-trichlorodienelactone lactonohydrolase (rxn15998_c), EC 3.1.1.45
   2,3,5-Trichlorodienelactone + H2O → 2,3,5-Trichloromaleylacetate + H+  (cytosol)
   Genes: llu:AKJ09_01258 or dpg:DESPIGER_0862

5. Protoanemonin lactonohydrolase (rxn03800_c), EC 3.1.1.45
   Protoanemonin + H2O ⇌ cis-Acetylacrylate + H+  (cytosol)
   Genes: llu:AKJ09_01258 or dpg:DESPIGER_0862

6. 1,3,4,6-Tetrachloro-1,4-cyclohexadiene chlorohydrolase (rxn20040_c), EC 3.8.1.5
   1,3,4,6-Tetrachloro-1,4-cyclohexadiene + H2O ⇌ H+ + Cl- + 2,4,5-Trichloro-2,5-cyclohexadiene-1-ol  (cytosol)
   Genes: dia:Dtpsy_1592

7. LINB2-RXN (rxn20041_c), EC 3.8.1.5
   2,4,5-Trichloro-2,5-cyclohexadiene-1-ol + H2O ⇌ 2,5-Dichloro-2,5-cyclohexadiene-1,4-diol + H+ + Cl-  (cytosol)
   Genes: dia:Dtpsy_1592

8. beta-hexachlorocyclohexane halidohydrolase (rxn07484_c), EC 3.8.1.5
   beta-BHC + H2O ⇌ beta-2,3,4,5,6-Pentachlorocyclohexanol + H+ + Cl-  (cytosol)
   Genes: dia:Dtpsy_1592

9. beta-2,3,4,5,6-Pentachlorocyclohexanol halidohydrolase (rxn07485_c), EC 3.8.1.5
   H2O + beta-2,3,4,5,6-Pentachlorocyclohexanol ⇌ beta-2,3,5,6-Tetrachloro-1,4-cyclohexanediol + H+ + Cl-  (cytosol)
   Genes: dia:Dtpsy_1592

10. Chloroacetic acid halidohydrolase (rxn03599_c), EC 3.8.1.2, 3.8.1.3
   H2O + Chloroacetic acid ⇌ H+ + Cl- + Glycolate  (cytosol)
   Genes: ofo:BRW83_1731

Genes: llu:AKJ09_01258, dpg:DESPIGER_0862, dia:Dtpsy_1592, ofo:BRW83_1731